Shewanella_oneidensis_MR-1_SEED_model (yw595/SEED): Citrate cycle (TCA cycle)
Organism: Shewanella oneidensis
12 reactions and 10 genes.
The model file names no subsystems; reactions are grouped by the subsystem or pathway that their identifiers have in BiGG, VMH, KEGG or MetaCyc, so a group may be only a fragment of its pathway.

reaction | equation | compartment | EC | gene rule | PMID
Isocitrate:NADP+ oxidoreductase (decarboxylating) | NADP + Isocitrate ⇌ NADPH + H+ + Oxalosuccinate | cytosol | 1.1.1.42 | peg.2348 | -
Oxalosuccinate:NADP+ oxidoreductase (decarboxylating) | H+ + Oxalosuccinate → CO2 + 2-Oxoglutarate | cytosol | 1.1.1.42 | peg.2348 | -
2-Oxoglutarate:Thiamin diphosphate 2-oxidoreductase(decarboxylating | 2-Oxoglutarate + TPP + H+ → CO2 + 3-Carboxy-1-hydroxypropyl-ThPP | cytosol | 1.2.4.2 | peg.1732 | -
3-Carboxy-1-hydroxypropyl-ThPP:lipoamde | Lipoamide + 3-Carboxy-1-hydroxypropyl-ThPP ⇌ TPP + S-Succinyldihydrolipoamide | cytosol | 1.2.4.2 | peg.1732 | -
succinyl-CoA:enzyme N6-(dihydrolipoyl)lysine S-succinyltransferase | Succinyl-CoA + Dihydrolipoamide ⇌ CoA + S-Succinyldihydrolipoamide | cytosol | 2.3.1.61 | peg.1733 | -
(S)-malate:NAD+ oxidoreductase | NAD + L-Malate ⇌ NADH + Oxaloacetate + H+ | cytosol | 1.1.1.299, 1.1.1.37 | peg.699 | -
Citrate oxaloacetate-lyase ((pro-3S)-CH2COO- -> acetyl-CoA) | H2O + Acetyl-CoA + Oxaloacetate → CoA + H+ + Citrate | cytosol | 2.3.3.3 | peg.1727 | -
citrate hydro-lyase | Citrate ⇌ H2O + cis-Aconitate | cytosol | 4.2.1.3 | peg.397 | -
isocitrate hydro-lyase | Isocitrate ⇌ H2O + cis-Aconitate | cytosol | 4.2.1.3 | peg.397 | -
Isocitrate:NAD+ oxidoreductase (decarboxylating) | NAD + Isocitrate → NADH + CO2 + 2-Oxoglutarate | cytosol | 1.1.1.41 | peg.1389 | -
(S)-Malate hydro-lyase | L-Malate ⇌ H2O + Fumarate | cytosol | 4.2.1.2 | peg.1986 | -
Succinate:CoA ligase (ADP-forming) | ATP + CoA + Succinate ⇌ ADP + Phosphate + Succinyl-CoA | cytosol | 6.2.1.5 | peg.1734 and peg.1735 | -

Genes: peg.2348, peg.699, peg.1389, peg.1986, peg.1727, peg.1734, peg.1735, peg.397, peg.1733, peg.1732